AGORA2 Enterococcus faecalis TX0411: Vitamin B6 metabolism
Organism: Enterococcus faecalis TX0411
7 reactions and 10 genes.

reaction | equation | compartment | EC | gene rule | PMID
4HTHRS: 4-Hydroxy-L-threonine synthase | H2O + O-Phospho-4-hydroxy-L-threonine -> 4-Hydroxy-L-threonine + phosphate | cytosol | 4.2.3.1 | WP_002368976.1 or HMPREF9509_RS07815 | -
HTHRDC: 4-Hydroxy-L-threonine decarboxylase | 4-Hydroxy-L-threonine + H+ <-> 3-Aminopropane-1,2-diol + CO2 | cytosol | - | WP_010822316.1 | -
E4PD: Erythrose 4-phosphate dehydrogenase | D-Erythrose 4-phosphate + H2O + NAD+ <-> 4-Phospho-D-erythronate + 2 H+ + NADH | cytosol | 1.2.1.72 | 749506.3.2176.peg | -
PERD: Erythronate 4-phosphate (4per) dehydrogenase | 4-Phospho-D-erythronate + NAD+ <-> H+ + NADH + 2-Oxo-3-hydroxy-4-phosphobutanoate | cytosol | 1.1.1.290 | 749506.3.1062_4.peg or 749506.3.2300_4.peg | -
PYDAMK: Pyridoxamine Kinase | ATP + Pyridoxamine -> ADP + H+ + Pyridoxamine 5-phosphate | cytosol | 2.7.1.35 | HMPREF9509_RS07820 or WP_002388311.1 | -
PYDXK: Pyridoxal Kinase | ATP + Pyridoxal -> ADP + H+ + Pyridoxal 5-phosphate | cytosol | 2.7.1.35 | 749506.3.1814_12.peg or 749506.3.2792_12.peg | -
PYDXNK: Pyridoxine Kinase | ATP + Pyridoxine -> ADP + H+ + Pyridoxine 5-phosphate | cytosol | 2.7.1.35 | HMPREF9509_RS07820 or WP_002388311.1 | -